# De Novo Triacylglycerol Biosynthesis TG(18:2(9Z,12Z)/18:2(9Z,12Z)/22:0) (SMP0096131, PW097154)

Organism: Drosophila melanogaster
Category: Metabolic

## Description
A triglyceride (TG, triacylglycerol, TAG, or triacylglyceride) is an ester derived from glycerol and three fatty acids. Triglycerides are the main constituents of body fat in humans and other animals, as well as vegetable fat (Wikipedia). De novo biosynthesis of triglycerides is also known as the phosphatidic acid pathway. All membrane-localized enzymes are coloured dark green in the image. First, dihydroxyacetone phosphate (or glycerone phosphate) from glycolysis is used by the cytoplasmic enzyme glycerol-3-phosphate dehydrogenase [NAD(+)] to synthesize sn-glycerol 3-phosphate. Second, the mitochondrial outer membrane enzyme glycerol-3-phosphate acyltransferase esterifies an acyl-group to the sn-1 position of sn-glycerol 3-phosphate to form 1-acyl-sn-glycerol 3-phosphate (lysophosphatidic acid or LPA). The next three steps are localized to the endoplasmic reticulum membrane. The enzyme 1-acyl-sn-glycerol-3-phosphate acyltransferase converts LPA into phosphatidic acid (1,2-diacyl-sn-glycerol 3-phosphate) by esterifying an acyl-group to the sn-2 position of the glycerol backbone. Next, phosphatidate phosphatase catalyzes the conversion of phosphatidic acid into diacylglycerol. Last, the enzyme diacylglycerol O-acyltransferase synthesizes triacylglycerol from diacylglycerol and a fatty acyl-CoA.

## Reactions and transport
1. NADH + Dihydroxyacetone phosphate + Hydrogen Ion => NAD + Glycerol 3-phosphate; catalysed by Glycerol-3-phosphate dehydrogenase [NAD(+)], cytoplasmic (Gpdh)
2. Linoleoyl-CoA + Glycerol 3-phosphate => Coenzyme A + LPA(18:2(9Z,12Z)/0:0); catalysed by BcDNA.GH07066 (mino)
3. Transport: LPA(18:2(9Z,12Z)/0:0) [Mitochondrial Outer Membrane] => LPA(18:2(9Z,12Z)/0:0) [Endoplasmic Reticulum Membrane]
4. Linoleoyl-CoA + LPA(18:2(9Z,12Z)/0:0) => Coenzyme A + PA(18:2(9Z,12Z)/18:2(9Z,12Z)); catalysed by 1-acyl-sn-glycerol-3-phosphate acyltransferase (Agpat1)
5. Water + PA(18:2(9Z,12Z)/18:2(9Z,12Z)) => DG(18:2(9Z,12Z)/18:2(9Z,12Z)/0:0) + Phosphate; catalysed by Phosphatidate phosphatase (wun)
6. DG(18:2(9Z,12Z)/18:2(9Z,12Z)/0:0) + Docosanoyl-CoA => Coenzyme A + TG(18:2(9Z,12Z)/18:2(9Z,12Z)/22:0); catalysed by O-acyltransferase (CG8112)

## Linked pathways
Glycolysis via Dihydroxyacetone phosphate

## Proteins
Putative phosphatidate phosphatase (wun, Q9V576); BcDNA.GH07066 (mino, Q9Y137); O-acyltransferase (CG8112, Q8MYW9); 1-acyl-sn-glycerol-3-phosphate acyltransferase (Agpat1, Q9VYJ4); Glycerol-3-phosphate dehydrogenase [NAD(+)], cytoplasmic (Gpdh, Q9VML0)

## Metabolites
Coenzyme A; DG(18:2(9Z,12Z)/18:2(9Z,12Z)/0:0); Dihydroxyacetone phosphate; Docosanoyl-CoA; Glycerol 3-phosphate; Hydrogen Ion; LPA(18:2(9Z,12Z)/0:0); Linoleoyl-CoA; NAD; NADH; PA(18:2(9Z,12Z)/18:2(9Z,12Z)); Phosphate; TG(18:2(9Z,12Z)/18:2(9Z,12Z)/22:0); Water